Mycobacterium tuberculosis H37Rv (matthiaskoenig/cy3sbml): Glycolysis
Organism: Mycobacterium tuberculosis H37Rv
24 reactions and 30 genes.

1. PPGKr
   D-Glucose + Phosphate <=> D-Glucose 6-phosphate + H2O  (cytosol)
   Genes: ppgK

2. Phosphoglucomutase, EC 5.4.2.2, 5.4.2.5, 5.4.2.8
   D-Glucose 1-phosphate <=> D-Glucose 6-phosphate  (cytosol)
   Genes: pgmA

3. Glucose-6-phosphate isomerase, EC 5.3.1.9
   D-Glucose 6-phosphate <=> D-Fructose 6-phosphate  (cytosol)
   Genes: pgi

4. Phosphofructokinase, EC 2.7.1.11
   ATP + D-Fructose 6-phosphate => ADP + D-Fructose 1,6-bisphosphate + H+  (cytosol)
   Genes: pfkB and pfkA

5. Fructose-bisphosphatase, EC 3.1.3.11
   D-Fructose 1,6-bisphosphate + H2O => D-Fructose 6-phosphate + Phosphate  (cytosol)
   Genes: glpX

6. Fructose-bisphosphate aldolase, EC 4.1.2.13
   D-Fructose 1,6-bisphosphate <=> Dihydroxyacetone phosphate + Glyceraldehyde 3-phosphate  (cytosol)
   Genes: fba

7. Triose-phosphate isomerase, EC 5.3.1.1
   Dihydroxyacetone phosphate <=> Glyceraldehyde 3-phosphate  (cytosol)
   Genes: tpi

8. Glyceraldehyde-3-phosphate dehydrogenase, EC 1.2.1.12, 1.2.1.59
   Glyceraldehyde 3-phosphate + NAD+ + Phosphate <=> 3-Phospho-D-glyceroyl phosphate + H+ + NADH  (cytosol)
   Genes: gap

9. Phosphoglycerate kinase, EC 2.7.2.3
   3-Phospho-D-glycerate + ATP <=> 3-Phospho-D-glyceroyl phosphate + ADP  (cytosol)
   Genes: pgk

10. Phosphoglycerate mutase, EC 5.4.2.1, 5.4.2.11, 5.4.2.12
   D-Glycerate 2-phosphate <=> 3-Phospho-D-glycerate  (cytosol)
   Genes: gpm1

11. L-lactate dehydrogenase, EC 1.1.1.27
   L-Lactate + NAD+ <=> H+ + NADH + Pyruvate  (cytosol)
   Genes: Rv0694

12. Pyruvate decarboxylase, EC 4.1.1.1
   H+ + Pyruvate => Acetaldehyde + CO2  (cytosol)
   Genes: adhE1

13. Aldehyde dehydrogenase (acetaldehyde, NAD), EC 1.2.1.3, 1.2.1.5
   Acetaldehyde + H2O + NAD+ => Acetate + 2 H+ + NADH  (cytosol)
   Genes: (pcd and aldA) or Rv0147

14. Acetyl-CoA synthetase, EC 6.2.1.1
   Acetate + ATP + CoA => Acetyl-CoA + AMP + Diphosphate  (cytosol)
   Genes: acs

15. Pyruvate dehydrogenase (dihydrolipoamide) reversible, EC 2.3.1.12, 2.3.1.168
   S-Acetyldihydrolipoamide + CoA <=> Acetyl-CoA + Dihydrolipoamide  (cytosol)
   Genes: bkdC

16. Pyruvate dehydrogenase (dihydrolipoamide dehydrogenase) reversible, EC 1.8.1, 1.8.1.4
   Dihydrolipoamide + NAD+ <=> H+ + Lipoamide + NADH  (cytosol)
   Genes: lpdA and Rv0794c

17. Pyruvate dehydrogenase (lipoamide), EC 1.2.4.1
   H+ + Lipoamide + Pyruvate => S-Acetyldihydrolipoamide + CO2  (cytosol)
   Genes: Rv0843 or lpdC or (bkdB and bkdA)

18. Pyruvate dehydrogenase (dihydrolipoamide dehydrogenase) reversible, EC 1.8.1, 1.8.1.4
   Dihydrolipoamide + NAD+ => H+ + Lipoamide + NADH  (cytosol)
   Genes: lpdC or Rv0843

19. Pyruvate dehydrogenase, EC 1.2.1, 1.2.1.51, 1.2.4.1
   CoA + NAD+ + Pyruvate => Acetyl-CoA + CO2 + NADH  (cytosol)
   Genes: dlaT and aceE and (lpdC or Rv0843)

20. Hexokinase (D-glucose:ATP), EC 2.7.1.1, 2.7.1.2
   ATP + D-Glucose => ADP + D-Glucose 6-phosphate + H+  (cytosol)
   Genes: Rv0650

21. Glycogen synthase (ADPGlc), EC 2.4.1.21
   ADPglucose => ADP + Glycogen + H+  (cytosol)

22. Enterochelin synthase
   3 (2,3-Dihydroxybenzoyl)adenylate + 3 L-seryl-AMP => 6 AMP + Enterochelin + 9 H+  (cytosol)
   Genes: gpm2

23. Enolase, EC 4.2.1.11
   D-Glycerate 2-phosphate <=> H2O + Phosphoenolpyruvate  (cytosol)
   Genes: eno

24. Pyruvate kinase, EC 2.7.1.40
   ADP + H+ + Phosphoenolpyruvate => ATP + Pyruvate  (cytosol)
   Genes: pykA